One subsystem of AGORA2 Selenomonas noxia ATCC 43541, a genome-scale metabolic model of Selenomonas noxia ATCC 43541, version 2.01: 116 reactions and 104 genes.

1. Demand for ATP, Cytosolic
   ATP + H2O -> ADP + H+ + phosphate  (cytosol)
   MetaNetX MNXR892

2. DNA replication
   -> DNA replication  (cytosol)
   Genes: gyrA [HMPREF7545_RS08230] and unknown gene and holB [HMPREF7545_RS05825] and dnaN [HMPREF7545_RS08170] and topA [HMPREF7545_RS02795] and gyrB [HMPREF7545_RS08200] and smc [HMPREF7545_RS03340] and HMPREF7545_RS08870 and pcrA [HMPREF7545_RS03065] and HMPREF7545_RS02430 and unknown gene and holA [HMPREF7545_RS06135] and ligA [HMPREF7545_RS03070] and dnaX [HMPREF7545_RS07005] and unknown gene and dnaA [HMPREF7545_RS08165] and HMPREF7545_RS09535 and priA [HMPREF7545_RS01590] and unknown gene and dnaG [HMPREF7545_RS06735] and HMPREF7545_RS03320 and scpB [HMPREF7545_RS03315] and (HMPREF7545_RS02630 or HMPREF7545_RS05615)

3. Protein biosynthesis
   -> Protein biosynthesis  (cytosol)
   Genes: rplN [HMPREF7545_RS05490] and rpsP [HMPREF7545_RS01740] and gatA [HMPREF7545_RS03015] and rplT [HMPREF7545_RS01960] and rplB [HMPREF7545_RS05525] and rplF [HMPREF7545_RS05465] and rpsU [HMPREF7545_RS03530] and gatC [HMPREF7545_RS03010] and rpsB [HMPREF7545_RS01470] and glyQ [HMPREF7545_RS09615] and rpsS [HMPREF7545_RS05520] and leuS [HMPREF7545_RS04340] and HMPREF7545_RS05975 and metG [HMPREF7545_RS06485] and tilS [HMPREF7545_RS08845] and unknown gene and rpsE [HMPREF7545_RS05455] and gltX [HMPREF7545_RS01055] and rpsG [HMPREF7545_RS05560] and thrS [HMPREF7545_RS01945] and rplP [HMPREF7545_RS05505] and glyS [HMPREF7545_RS09610] and rpsJ [HMPREF7545_RS05545] and aspS [HMPREF7545_RS08675] and rplW [HMPREF7545_RS05530] and alaS [HMPREF7545_RS03195] and hisS [HMPREF7545_RS08680] and serS [HMPREF7545_RS01210] and rpsT [HMPREF7545_RS00430] and rplJ [HMPREF7545_RS00130] and rpmJ [HMPREF7545_RS10030] and pheS [HMPREF7545_RS01995] and rplL [HMPREF7545_RS00125] and rpsI [HMPREF7545_RS03365] and rpmA [HMPREF7545_RS03660] and rpmE [HMPREF7545_RS04855] and rplV [HMPREF7545_RS05515] and rpsO [HMPREF7545_RS03225] and rplU [HMPREF7545_RS03670] and pheT [HMPREF7545_RS02000] and rpsC [HMPREF7545_RS05510] and rplQ [HMPREF7545_RS05405] and ileS [HMPREF7545_RS04150] and rplI [HMPREF7545_RS08380] and rplS [HMPREF7545_RS00950] and trpS [HMPREF7545_RS08585] and rpsK [HMPREF7545_RS05420] and rpsM [HMPREF7545_RS05425] and rpmB [HMPREF7545_RS05280] and rplE [HMPREF7545_RS05480] and rpsD [HMPREF7545_RS05415] and rpsQ [HMPREF7545_RS05495] and rpsR [HMPREF7545_RS09530] and rplR [HMPREF7545_RS05460] and argS [HMPREF7545_RS08895] and rplA [HMPREF7545_RS00135] and rpmC [HMPREF7545_RS05500] and rplD [HMPREF7545_RS05535] and cysS [HMPREF7545_RS01650] and rpmF [HMPREF7545_RS10075] and rpsL [HMPREF7545_RS05565] and rpmG [HMPREF7545_RS00155] and rplM [HMPREF7545_RS03360] and gatB [HMPREF7545_RS03020] and rplO [HMPREF7545_RS05445] and rplX [HMPREF7545_RS05485] and tyrS [HMPREF7545_RS03295] and HMPREF7545_RS05475 and rpmD [HMPREF7545_RS05450] and unknown gene and rpmH [HMPREF7545_RS08160] and rplC [HMPREF7545_RS05540] and fmt [HMPREF7545_RS09815] and rpsH [HMPREF7545_RS05470] and rpsF [HMPREF7545_RS09540] and lysS [HMPREF7545_RS02890] and rpmI [HMPREF7545_RS01955]

4. RNA transcription
   -> RNA transcription  (cytosol)
   Genes: rnpA [HMPREF7545_RS08155] and rpoC [HMPREF7545_RS06540] and rpoB [HMPREF7545_RS06545] and unknown gene and (rpoD [HMPREF7545_RS06725] or rpoD [HMPREF7545_RS06730]) and HMPREF7545_RS05650 and HMPREF7545_RS05410 and unknown gene and nusA [HMPREF7545_RS09240] and unknown genes and rnc [HMPREF7545_RS09375] and trmD [HMPREF7545_RS02130]

Boundary reactions, cytosol, leaves the system: 4-Hydroxy-benzyl alcohol; 5-deoxyribose; Biotin.

Boundary reactions, extracellular space, both ways: meso-2,6-Diaminoheptanedioate; 7-Aminoclonazepam; Acetate; N-acetyl-D-glucosamine; Adenosylcobalamin; L-alanine; L-alanyl-L-aspartate; L-alanyl-L-glutamine; L-alanyl-L-glutamate; L-alanylglycine; L-alanyl-L-histidine; L-alanyl-L-leucine; L-alanyl-L-threonine; Allantoin; 7-Amino Nitrozepam; Arbutin; L-asparagine; Biotin; calcium(2+); Cob(I)alamin; Cob(II)alamin; Cadmium; L-cysteinylglycine; Chloramphenicol; Chloride; Carbon dioxide; Co2+; cytosine; Cu2+; Clonazepam; laurate; Gemcitabine; 2,2-Difluorodeoxyuridine; Fe2+; Fe3+; Folate; Formate; D-Fructose; galactitol; D-Glucosamine; D-glucose; L-glutamine; Glycine; Glycyl-L-asparagine; Glycyl-L-aspartate; Gly-Cys; Glycyl-L-glutamine; Glycyl-L-glutamate; Glycylleucine; Glycyl-L-methionine; Glycylphenylalanine; Glycylproline; Glycyl-L-tyrosine; proton; Hydrogen; Water; Hg2+; Hypoxanthine; L-isoleucine; potassium; D-lactate; L-lactate; L-leucine; Maltose; D-Mannose; D-Methionine; L-methionine; L-methionyl-L-alanine; L-methionine-R-sulfoxide; L-Methionine Sulfoxide; magnesium; Mn2+; D-Mannitol; Menaquinone 7; Sodium; Nicotinate; Nitrosochloramphenicol; Ammonium; Nitrite; Nitrate; Nitrazepam, Benzalin, Neozepam; O2; Lead; L-phenylalanine; Protoheme; hydrogenphosphate; (R)-Pantothenate; Propionate; Diphosphate; L-proline; Putrescine; Salicin; D-glucitol; L-serine; Siroheme; sulfate; Spermidine; Succinate; Sucrose; Thiamin; Thymidine; Trehalose; L-tryptophan; tetradecanoate (n-C14:0); L-tyrosine; uracil; L-valine; Zinc.

Boundary reactions, cytosol, both ways: Produced biomass.

Genes: gyrA, holB, dnaN, topA, gyrB, smc, HMPREF7545_RS08870, pcrA, HMPREF7545_RS02430, holA, ligA, dnaX, dnaA, HMPREF7545_RS09535, priA, dnaG, HMPREF7545_RS03320, scpB, HMPREF7545_RS02630, HMPREF7545_RS05615, rplN, rpsP, gatA, rplT, rplB, rplF, rpsU, gatC, rpsB, glyQ, rpsS, leuS, HMPREF7545_RS05975, metG, tilS, rpsE, gltX, rpsG, thrS, rplP, glyS, rpsJ, aspS, rplW, alaS, hisS, serS, rpsT, rplJ, rpmJ, pheS, rplL, rpsI, rpmA, rpmE, rplV, rpsO, rplU, pheT, rpsC, rplQ, ileS, rplI, rplS, trpS, rpsK, rpsM, rpmB, rplE, rpsD, rpsQ, rpsR, rplR, argS, rplA, rpmC, rplD, cysS, rpmF, rpsL, rpmG, rplM, gatB, rplO, rplX, tyrS, HMPREF7545_RS05475, rpmD, rpmH, rplC, fmt, rpsH, rpsF, lysS, rpmI, rnpA, rpoC, rpoB, rpoD, HMPREF7545_RS05650, HMPREF7545_RS05410, nusA, rnc, trmD

Subsystem: Exchange/demand reaction